One subsystem of AGORA2 Escherichia coli MS 146 1, a genome-scale metabolic model of Escherichia coli MS 146 1, version 2.01: 13 reactions and 23 genes.

reaction | equation | compartment | EC | gene rule | PMID
galactose-6-phosphate isomerase | 6-Phospho-D-galactose ⇌ D-Tagatose 6-phosphate | cytosol | 5.3.1.26 | WP_000151748.1 or HMPREF9543_RS00885 | -
Galactitol-1-phosphate dehydrogenase | Galactitol 1-phosphate + NAD+ ⇌ H+ + NADH + D-Tagatose 6-phosphate | cytosol | 1.1.1.251 | (WP_000844220.1 or HMPREF9543_RS16195) or (HMPREF9543_RS16195 or WP_000844220.1) | -
galactonate dehydratase | D-Galactonate → 2-Dehydro-3-deoxy-D-galactonate + H2O | cytosol | 4.2.1.6 | (HMPREF9543_RS04545 or HMPREF9543_RS17425 or WP_000705120.1) or (HMPREF9543_RS04545 or HMPREF9543_RS17425 or WP_000705120.1) | -
2-dehydro-3-deoxygalactonokinase | 2-Dehydro-3-deoxy-D-galactonate + ATP → 2-Dehydro-3-deoxy-D-galactonate 6-phosphate + ADP + H+ | cytosol | 2.7.1.58 | HMPREF9543_RS04535 or WP_000127091.1 or HMPREF9543_RS17415 | -
2-dehydro-3-deoxy-6-phosphogalactonate aldolase | 2-Dehydro-3-deoxy-D-galactonate 6-phosphate ⇌ Glyceraldehyde 3-phosphate + Pyruvate | cytosol | 4.1.2.21 | (HMPREF9543_RS17420 or HMPREF9543_RS04540) or HMPREF9543_RS15775 | -
Tagatose-bisphosphate aldolase | D-Tagatose 1,6-biphosphate ⇌ Dihydroxyacetone phosphate + Glyceraldehyde 3-phosphate | cytosol | 4.1.2.40 | HMPREF9543_RS15400 | -
galactitol-1-phosphate:NAD+ oxidoreductase | Galactitol 1-phosphate + NAD+ ⇌ L-Tagatose 6-phosphate + NADH | cytosol | - | HMPREF9543_RS16195 or WP_000844220.1 | -
b-galactosidase | H2O + Lactose → D-Galactose + D-glucose | cytosol | 3.2.1.23 | - | -
Galactokinase | ATP + D-Galactose → ADP + D-galactopyranose 1-phosphate + H+ | cytosol | 2.7.1.6 | WP_000053415.1 or HMPREF9543_RS09800 | -
Galactose-1-Phosphate Uridylyltransferase | D-galactopyranose 1-phosphate + H+ + UTP ⇌ Diphosphate + UDP-D-galactose(2-) | cytosol | 2.7.7.10, 2.7.7.64 | WP_000191497.1 or HMPREF9543_RS09795 | -
UDPglucose 4-Epimerase | UDPglucose ⇌ UDP-D-galactose(2-) | cytosol | 5.1.3.2 | WP_001265438.1 or HMPREF9543_RS09790 | -
UDPglucose-Hexose-1-Phosphate Uridylyltransferase | D-galactopyranose 1-phosphate + UDPglucose ⇌ D-Glucose 1-phosphate + UDP-D-galactose(2-) | cytosol | 2.7.7.12 | - | -
UTP-Glucose-1-Phosphate Uridylyltransferase | D-Glucose 1-phosphate + H+ + UTP ⇌ Diphosphate + UDPglucose | cytosol | 2.7.7.9 | WP_000718995.1 or HMPREF9543_RS06635 or HMPREF9543_RS02410 | -

Genes: HMPREF9543_RS04535, WP_000127091.1, HMPREF9543_RS17415, HMPREF9543_RS17420, HMPREF9543_RS04540, HMPREF9543_RS15775, WP_000151748.1, HMPREF9543_RS00885, HMPREF9543_RS04545, HMPREF9543_RS17425, WP_000705120.1, WP_000053415.1, HMPREF9543_RS09800, WP_000191497.1, HMPREF9543_RS09795, WP_000718995.1, HMPREF9543_RS06635, HMPREF9543_RS02410, WP_000844220.1, HMPREF9543_RS16195, HMPREF9543_RS15400, WP_001265438.1, HMPREF9543_RS09790

Subsystem: Galactose metabolism